One subsystem of SRR9274620.asm1 (Gibbons-Lab/2021_microbiome_course_data), a genome-scale metabolic model of an organism or community that the file does not name: 4 reactions and 3 genes.
The model file names no subsystems; reactions are grouped by the subsystem or pathway that their identifiers have in BiGG, VMH, KEGG or MetaCyc, so a group may be only a fragment of its pathway.

1. Aldehyde dehydrogenase  formaldehyde  NAD, EC 1.2.1.46
   Formaldehyde + H2O + NAD+ → Formate + 2 H+ + NADH  (cytosol)
   Genes: k141_37_636
   Rhea 16425, 16426; KEGG R00604; MetaNetX MNXR95732

2. Formyl coa hydrolase, EC 3.1.2.10
   Formyl-CoA(4-) + H2O → CoA + Formate + H+  (cytosol)
   Genes: k141_37_549
   Rhea 19741, 19742; KEGG R00521; MetaNetX MNXR99473

3. CMCBTFL
   Carboxymycobactin T (R=8 carbon, final carbon is carboxyl group) [cytosol] + Iron (Fe3+) [extracellular space] → Iron(III) chelated carboxymycobactin T (R=8 carbon, final carbon is carboxyl group) [cytosol]
   Genes: k141_32_111
   MetaNetX MNXR96798

4. CMCBTFU
   Iron(III) chelated carboxymycobactin T (R=8 carbon, final carbon is carboxyl group) → Carboxymycobactin T (R=8 carbon, final carbon is carboxyl group) + Iron (Fe3+) + H+  (cytosol)
   Genes: k141_32_111
   MetaNetX MNXR96799

Subsystem: Redox Metabolism